Pathway: Biosynthesis of secondary metabolites - Hyperoodon ampullatus (northern bottlenose whale)
KEGG pathway hamp01110
Organism: Hyperoodon ampullatus (northern bottlenose whale)
Projected from a reference pathway through KEGG orthologs, so not all of it need apply to this organism.
Only part of this genome's gene assignments is listed here.
Class: Pathway map

[C10-C20 isoprenoid biosynthesis, non-plant eukaryotes (module M00367, partly present)]
Step 1: Dimethylallyl diphosphate + Isopentenyl diphosphate <=> Geranyl diphosphate. Dimethylallyl diphosphate + Isopentenyl diphosphate <=> Diphosphate + Geranyl diphosphate (R01658, EC 2.5.1.1). Catalysed by farnesyl diphosphate synthase: FDPS (307048016); geranylgeranyl diphosphate synthase, type III: GGPS1 (307059439).
Step 2: Geranyl diphosphate + Isopentenyl diphosphate <=> trans,trans-Farnesyl diphosphate. Geranyl diphosphate + Isopentenyl diphosphate <=> Diphosphate + trans,trans-Farnesyl diphosphate (R02003, EC 2.5.1.10). Catalysed by farnesyl diphosphate synthase: FDPS; geranylgeranyl diphosphate synthase, type III: GGPS1.
Step 3: trans,trans-Farnesyl diphosphate + Isopentenyl diphosphate <=> Geranylgeranyl diphosphate. trans,trans-Farnesyl diphosphate + Isopentenyl diphosphate <=> Diphosphate + Geranylgeranyl diphosphate (R02061, EC 2.5.1.29). Catalysed by geranylgeranyl diphosphate synthase, type III: GGPS1.

[Further reactions]
* 4alpha-Methylfecosterol <=> 24-Methylenelophenol (R07484, EC 5.3.3.5). Catalysed by cholestenol Delta-isomerase: EBP (307068872).
* Squalene <=> (S)-2,3-Epoxysqualene. Squalene + Oxygen + [Reduced NADPH---hemoprotein reductase] <=> (S)-2,3-Epoxysqualene + [Oxidized NADPH---hemoprotein reductase] + H2O (R02874, EC 1.14.14.17). Catalysed by squalene monooxygenase: SQLE (307065812).
* 4,4-Dimethyl-5alpha-cholesta-8,14,24-trien-3beta-ol <=> 14-Demethyllanosterol. 14-Demethyllanosterol + NADP+ <=> 4,4-Dimethyl-5alpha-cholesta-8,14,24-trien-3beta-ol + NADPH + H+ (R05639, EC 1.3.1.70). Catalysed by Delta14-sterol reductase (lamin-B receptor): LBR (307049003).
* 14-Demethyllanosterol <=> 4alpha-Methylzymosterol-4-carboxylate. 14-Demethyllanosterol + 6 Ferrocytochrome b5 + 3 Oxygen + 6 H+ <=> 4alpha-Methylzymosterol-4-carboxylate + 6 Ferricytochrome b5 + 4 H2O (R07509, EC 1.14.18.9). Catalysed by methylsterol monooxygenase: MSMO1 (307062452).
* 4alpha-Methylzymosterol <=> 4alpha-Carboxy-5alpha-cholesta-8,24-dien-3beta-ol. 4alpha-Methylzymosterol + 6 Ferrocytochrome b5 + 3 Oxygen + 6 H+ <=> 4alpha-Carboxy-5alpha-cholesta-8,24-dien-3beta-ol + 6 Ferricytochrome b5 + 4 H2O (R12403, EC 1.14.18.9). Catalysed by methylsterol monooxygenase: MSMO1.
* OPC8-CoA <=> trans-2-Enoyl-OPC8-CoA. OPC8-CoA + FAD <=> trans-2-Enoyl-OPC8-CoA + FADH2 (R07888, EC 1.3.3.6). Catalysed by acyl-CoA oxidase: ACOX3 (307056445), ACOX1 (307068205).
* OPC6-CoA <=> trans-2-Enoyl-OPC6-CoA. OPC6-CoA + FAD <=> trans-2-Enoyl-OPC6-CoA + FADH2 (R07892, EC 1.3.3.6). Catalysed by acyl-CoA oxidase: ACOX3, ACOX1.
* OPC4-CoA <=> trans-2-Enoyl-OPC4-CoA. OPC4-CoA + FAD <=> trans-2-Enoyl-OPC4-CoA + FADH2 (R07896, EC 1.3.3.6). Catalysed by acyl-CoA oxidase: ACOX3, ACOX1.
* Acetyl-CoA <=> Acetoacetyl-CoA. 2 Acetyl-CoA <=> CoA + Acetoacetyl-CoA (R00238, EC 2.3.1.16). Catalysed by acetyl-CoA acyltransferase 2: ACAA2 (307062477).
* (S)-3-Hydroxy-3-methylglutaryl-CoA <=> (R)-Mevalonate. (R)-Mevalonate + CoA + 2 NADP+ <=> (S)-3-Hydroxy-3-methylglutaryl-CoA + 2 NADPH + 2 H+ (R02082, EC 1.1.1.34). Catalysed by hydroxymethylglutaryl-CoA reductase (NADPH): HMGCR (307052115).
* (R)-Mevalonate <=> (R)-5-Phosphomevalonate. ATP + (R)-Mevalonate <=> ADP + (R)-5-Phosphomevalonate (R02245, EC 2.7.1.36). Catalysed by mevalonate kinase: LOC307048838 (307048838), MVK (307062056).
* L-Glutamate <=> L-Glutamyl-tRNA(Glu). tRNA(Glu) + L-Glutamate + ATP <=> L-Glutamyl-tRNA(Glu) + Diphosphate + AMP (R05578, EC 6.1.1.17). Catalysed by glutamyl-tRNA synthetase: EARS2 (307063399); bifunctional glutamyl/prolyl-tRNA synthetase: EPRS1 (307047980).
* Porphobilinogen <=> Hydroxymethylbilane. 4 Porphobilinogen + H2O <=> Hydroxymethylbilane + 4 Ammonia (R00084, EC 2.5.1.61). Catalysed by hydroxymethylbilane synthase: HMBS (307055813).
* Hydroxymethylbilane <=> Uroporphyrinogen III. Hydroxymethylbilane <=> Uroporphyrinogen III + H2O (R03165, EC 4.2.1.75). Catalysed by uroporphyrinogen-III synthase: UROS (307054638).
* Uroporphyrinogen III <=> Coproporphyrinogen III. Uroporphyrinogen III <=> Coproporphyrinogen III + 4 CO2 (R03197, EC 4.1.1.37). Catalysed by uroporphyrinogen decarboxylase: UROD (307047759).
* Hydrogen peroxide <=> Oxygen. 2 Hydrogen peroxide <=> Oxygen + 2 H2O (R00009, EC 1.11.1.6). Catalysed by catalase: CAT (307056410).
* Glyoxylate + L-Glutamate <=> 2-Oxoglutarate + Glycine. Glycine + 2-Oxoglutarate <=> Glyoxylate + L-Glutamate (R00372, EC 2.6.1.44). Catalysed by alanine-glyoxylate transaminase / serine-glyoxylate transaminase / serine-pyruvate transaminase: AGXT (307057278).
* L-Serine + Glyoxylate <=> Hydroxypyruvate + Glycine (R00588, EC 2.6.1.45). Catalysed by alanine-glyoxylate transaminase / serine-glyoxylate transaminase / serine-pyruvate transaminase: AGXT.
* Hydroxypyruvate <=> D-Glycerate. D-Glycerate + NAD+ <=> Hydroxypyruvate + NADH + H+ (R01388, EC 1.1.1.81). Catalysed by glyoxylate/hydroxypyruvate reductase: GRHPR (307054183).
* Hydroxypyruvate <=> D-Glycerate. D-Glycerate + NADP+ <=> Hydroxypyruvate + NADPH + H+ (R01392, EC 1.1.1.79, 1.1.1.81). Catalysed by glyoxylate/hydroxypyruvate reductase: GRHPR.
* Glycine <=> Ammonia. Glycine + Tetrahydrofolate + NAD+ <=> 5,10-Methylenetetrahydrofolate + Ammonia + CO2 + NADH + H+ (R01221, EC 1.4.1.27). Catalysed by dihydrolipoyl dehydrogenase: LOC307049293 (307049293), LOC307057455 (307057455), DLD (307057827); glycine cleavage system T protein (aminomethyltransferase): AMT (307059429).
* Riboflavin <=> FMN. ATP + Riboflavin <=> ADP + FMN (R00549, EC 2.7.1.26). Catalysed by riboflavin kinase: LOC307048569 (307048569), LOC307050341 (307050341), LOC307052168 (307052168), LOC307052637 (307052637), LOC307053899 (307053899), LOC307054096 (307054096), RFK (307054190).
* FMN <=> FAD. ATP + FMN <=> Diphosphate + FAD (R00161, EC 2.7.7.2). Catalysed by FAD synthetase: FLAD1 (307069363).
* D-Mannose 6-phosphate <=> D-Mannose 1-phosphate (R01818, EC 5.4.2.8). Catalysed by phosphomannomutase: PMM1 (307060003), PMM2 (307063902).
* L-Methionine <=> S-Adenosyl-L-methionine. Orthophosphate + Diphosphate + S-Adenosyl-L-methionine <=> ATP + L-Methionine + H2O (R00177, EC 2.5.1.6). Catalysed by S-adenosylmethionine synthetase: MAT2B (307051711), MAT1A (307057625).
* Citrate <=> cis-Aconitate. Citrate <=> cis-Aconitate + H2O (R01325, EC 4.2.1.3). Catalysed by aconitate hydratase: ACO1 (307054125), ACO2 (307060980).
* cis-Aconitate <=> Isocitrate. Isocitrate <=> cis-Aconitate + H2O (R01900, EC 4.2.1.3). Catalysed by aconitate hydratase: ACO1, ACO2.
* (S)-Malate <=> Oxaloacetate. (S)-Malate + NAD+ <=> Oxaloacetate + NADH + H+ (R00342, EC 1.1.1.37). Catalysed by malate dehydrogenase: MDH2 (307063203).
* L-Glutamine <=> Carbamoyl phosphate. 2 ATP + L-Glutamine + HCO3- + H2O <=> 2 ADP + Orthophosphate + L-Glutamate + Carbamoyl phosphate (R00575, EC 6.3.5.5). Catalysed by carbamoyl-phosphate synthase / aspartate carbamoyltransferase / dihydroorotase: CAD (307064813).
* L-Citrulline <=> N-(L-Arginino)succinate. ATP + L-Citrulline + L-Aspartate <=> AMP + Diphosphate + N-(L-Arginino)succinate (R01954, EC 6.3.4.5). Catalysed by argininosuccinate synthase: ASS1 (307054730).
* L-Aspartate <=> beta-Alanine. L-Aspartate <=> beta-Alanine + CO2 (R00489, EC 4.1.1.15). Catalysed by glutamate decarboxylase: GAD2 (307050558), GAD1 (307057367).
* Phenylpyruvate <=> L-Phenylalanine. L-Phenylalanine + 2-Oxoglutarate <=> Phenylpyruvate + L-Glutamate (R00694, EC 2.6.1.1, 2.6.1.5). Catalysed by tyrosine aminotransferase: TAT (307066597); aspartate aminotransferase, mitochondrial: GOT2 (307067103).
* trans,trans-Farnesyl diphosphate <=> ditrans,polycis-Polyprenyl diphosphate. trans,trans-Farnesyl diphosphate + n Isopentenyl diphosphate <=> ditrans,polycis-Polyprenyl diphosphate + n Diphosphate (R05556, EC 2.5.1.87). Catalysed by ditrans,polycis-polyprenyl diphosphate synthase: DHDDS (307047906); dehydrodolichyl diphosphate syntase complex subunit NUS1: NUS1 (307061402).
* trans,trans-Farnesyl diphosphate <=> S-Farnesyl protein. trans,trans-Farnesyl diphosphate + Protein-cysteine <=> S-Farnesyl protein + Diphosphate (R09844, EC 2.5.1.58). Catalysed by protein farnesyltransferase subunit beta: LOC307050725 (307050725); protein farnesyltransferase/geranylgeranyltransferase type-1 subunit alpha: FNTA (307068565).
* Acetyl-CoA + Oxaloacetate <=> Citrate. ATP + Citrate + CoA <=> ADP + Orthophosphate + Acetyl-CoA + Oxaloacetate (R00352, EC 2.3.3.8). Catalysed by ATP citrate (pro-S)-lyase: ACLY (307068494).
* Acetyl-CoA <=> Malonyl-CoA. ATP + Acetyl-CoA + HCO3- <=> ADP + Orthophosphate + Malonyl-CoA (R00742, EC 6.4.1.2). Catalysed by acetyl-CoA carboxylase / biotin carboxylase 2: ACACB (307062238).
* Acetaldehyde <=> Acetate. Acetaldehyde + NAD+ + H2O <=> Acetate + NADH + H+ (R00710, EC 1.2.1.3). Catalysed by aldehyde dehydrogenase family 9 member A1: ALDH9A1 (307049184).
* Acetate <=> Acetyl-CoA. ATP + Acetate + CoA <=> AMP + Diphosphate + Acetyl-CoA (R00235, EC 6.2.1.1). Catalysed by acetyl-CoA synthetase: ACSS1 (307062847), ACSS2 (307063788).
* Propanoyl-CoA + Acetyl-CoA <=> 2-Methylacetoacetyl-CoA. Propanoyl-CoA + Acetyl-CoA <=> CoA + 2-Methylacetoacetyl-CoA (R00927, EC 2.3.1.16). Catalysed by acetyl-CoA acyltransferase 2: ACAA2.
* Very-long-chain acyl-CoA + Malonyl-CoA <=> Very-long-chain 3-oxoacyl-CoA. Very-long-chain acyl-CoA + Malonyl-CoA <=> Very-long-chain 3-oxoacyl-CoA + CO2 + CoA (R10825, EC 2.3.1.199). Catalysed by elongation of very long chain fatty acids protein 5: ELOVL5 (307058723).
* (9Z,12Z,15Z)-Octadecatrienoic acid <=> Stearidonic acid. (9Z,12Z,15Z)-Octadecatrienoic acid + Reduced acceptor + Oxygen <=> Stearidonic acid + Acceptor + 2 H2O (R07861, EC 1.14.19.-). Catalysed by acyl-CoA 6-desaturase (Delta-6 desaturase): FADS2 (307056240).
* L-Aspartate <=> Oxaloacetate. L-Aspartate + 2-Oxoglutarate <=> Oxaloacetate + L-Glutamate (R00355, EC 2.6.1.1). Catalysed by aspartate aminotransferase, mitochondrial: GOT2.
* Pyruvate <=> Phosphoenolpyruvate. ATP + Pyruvate <=> ADP + Phosphoenolpyruvate (R00200, EC 2.7.1.40). Catalysed by pyruvate kinase: PKM (307050357); pyruvate kinase isozymes R/L: PKLR (307047724).
* Pyruvate <=> Acetyl-CoA. Pyruvate + CoA + NAD+ <=> Acetyl-CoA + CO2 + NADH + H+ (R00209, EC 1.2.1.104). Catalysed by pyruvate dehydrogenase E1 component subunit beta: PDHB (307059573); dihydrolipoyl dehydrogenase: LOC307049293, LOC307057455, DLD.
* Sinapyl alcohol <=> Syringyl lignin (R03919, EC 1.11.1.7). Catalysed by peroxiredoxin 6: LOC307048350 (307048350), PRDX6 (307049219).
* Dopamine <=> 3,4-Dihydroxyphenylacetaldehyde. Dopamine + H2O + Oxygen <=> 3,4-Dihydroxyphenylacetaldehyde + Ammonia + Hydrogen peroxide (R04300, EC 1.4.3.21, 1.4.3.4). Catalysed by monoamine oxidase: MAOB (307069532); primary-amine oxidase: AOC2 (307067998), LOC307068141 (307068141), LOC307068387 (307068387).
* L-Tyrosine <=> 3-(4-Hydroxyphenyl)pyruvate. L-Tyrosine + 2-Oxoglutarate <=> 3-(4-Hydroxyphenyl)pyruvate + L-Glutamate (R00734, EC 2.6.1.1, 2.6.1.5). Catalysed by tyrosine aminotransferase: TAT; aspartate aminotransferase, mitochondrial: GOT2.
* Coniferyl alcohol <=> Guaiacyl lignin (R02596, EC 1.11.1.7). Catalysed by peroxiredoxin 6: LOC307048350, PRDX6.
* 4-Coumaryl alcohol <=> p-Hydroxyphenyl lignin (R04007, EC 1.11.1.7). Catalysed by peroxiredoxin 6: LOC307048350, PRDX6.
* Menaquinone <=> 2,3-Epoxymenaquinone. 2,3-Epoxymenaquinone + Dithiothreitol <=> Menaquinone + Oxidized dithiothreitol + H2O (R09992, EC 1.17.4.4). Catalysed by vitamin-K-epoxide reductase (warfarin-sensitive): VKORC1L1 (307062797), VKORC1 (307063828).
* Phylloquinone <=> Vitamin K1 epoxide. Phylloquinone + Oxidized dithiothreitol + H2O <=> Vitamin K1 epoxide + Dithiothreitol (R03511, EC 1.17.4.4). Catalysed by vitamin-K-epoxide reductase (warfarin-sensitive): VKORC1L1, VKORC1.
* 2-Oxoglutarate <=> Succinyl-CoA. 2-Oxoglutarate + CoA + NAD+ <=> Succinyl-CoA + CO2 + NADH + H+ (R08549, EC 1.2.1.105). Catalysed by 2-oxoglutarate dehydrogenase E1 component: OGDHL (307053088), OGDH (307057706); dihydrolipoyl dehydrogenase: LOC307049293, LOC307057455, DLD; 2-oxoglutarate dehydrogenase E2 component (dihydrolipoamide succinyltransferase): DLST (307050476).
* L-Glutamate <=> L-Glutamyl 5-phosphate. ATP + L-Glutamate <=> ADP + L-Glutamyl 5-phosphate (R00239, EC 2.7.2.11). Catalysed by delta-1-pyrroline-5-carboxylate synthetase: ALDH18A1 (307059945).
* L-Glutamate <=> N-Acetyl-L-glutamate. Acetyl-CoA + L-Glutamate <=> CoA + N-Acetyl-L-glutamate (R00259, EC 2.3.1.1). Catalysed by N-acetylglutamate synthase: NAGS (307067240).
* Uroporphyrinogen I <=> Coproporphyrinogen I. Uroporphyrinogen I <=> Coproporphyrinogen I + 4 CO2 (R04972, EC 4.1.1.37). Catalysed by uroporphyrinogen decarboxylase: UROD.
* Heme <=> Biliverdin. Heme + 3 [Reduced NADPH---hemoprotein reductase] + 3 Oxygen <=> Biliverdin + CO + Fe2+ + 3 [Oxidized NADPH---hemoprotein reductase] + 3 H2O (R00311, EC 1.14.14.18). Catalysed by heme oxygenase 1: HMOX1 (307060519).
* Heme <=> Heme O. Heme + H2O + trans,trans-Farnesyl diphosphate <=> Heme O + Diphosphate (R07411, EC 2.5.1.141). Catalysed by heme o synthase: COX10 (307067195).
* 3-Phospho-D-glycerate <=> 3-Phosphonooxypyruvate. 3-Phospho-D-glycerate + NAD+ <=> 3-Phosphonooxypyruvate + NADH + H+ (R01513, EC 1.1.1.95). Catalysed by D-3-phosphoglycerate dehydrogenase / 2-oxoglutarate reductase: PHGDH (307048264).
* L-Serine <=> O-Phospho-L-serine. O-Phospho-L-serine + H2O <=> L-Serine + Orthophosphate (R00582, EC 3.1.3.3). Catalysed by phosphoserine phosphatase: PSPH (307062795).
* L-Serine <=> L-Cysteine. L-Serine + Hydrogen sulfide <=> L-Cysteine + H2O (R00891, EC 4.2.1.22). Catalysed by cystathionine beta-synthase: CBS (307053589).
* L-Serine <=> L-Cystathionine. L-Serine + L-Homocysteine <=> L-Cystathionine + H2O (R01290, EC 4.2.1.22). Catalysed by cystathionine beta-synthase: CBS.
* L-Cystathionine <=> L-Homocysteine. L-Cystathionine + H2O <=> L-Homocysteine + Ammonia + Pyruvate (R01286, EC 4.4.1.13). Catalysed by kynurenine---oxoglutarate transaminase / cysteine-S-conjugate beta-lyase / glutamine---phenylpyruvate transaminase: KYAT3 (307048810), LOC307054718 (307054718).
* L-Homocysteine <=> L-Methionine. Betaine + L-Homocysteine <=> N,N-Dimethylglycine + L-Methionine (R02821, EC 2.1.1.5). Catalysed by betaine-homocysteine S-methyltransferase: LOC307052581 (307052581).
* L-Homocysteine <=> L-Methionine. S-Methyl-L-methionine + L-Homocysteine <=> 2 L-Methionine (R11063, EC 2.1.1.10). Catalysed by homocysteine S-methyltransferase: LOC307052582 (307052582).
* 2-Phospho-D-glycerate <=> Phosphoenolpyruvate. 2-Phospho-D-glycerate <=> Phosphoenolpyruvate + H2O (R00658, EC 4.2.1.11). Catalysed by enolase 4: ENO4 (307060996).
* 2-Phospho-D-glycerate <=> 3-Phospho-D-glycerate (R01518, EC 5.4.2.11). Catalysed by 2,3-bisphosphoglycerate-dependent phosphoglycerate mutase: PGAM1 (307056520), PGAM2 (307058092); bisphosphoglycerate/phosphoglycerate mutase: BPGM (307058243).
* Ammonia <=> L-Glutamine. L-Glutamine + H2O <=> L-Glutamate + Ammonia (R00256, EC 6.3.5.5). Catalysed by carbamoyl-phosphate synthase / aspartate carbamoyltransferase / dihydroorotase: CAD.
* ATP + Glycerone <=> ADP + Glycerone phosphate (R01011, EC 2.7.1.29). Catalysed by triose/dihydroxyacetone kinase / FAD-AMP lyase (cyclizing): TKFC (307055760).
* ADP <=> ATP. ATP + H2O <=> ADP + Orthophosphate (R00086, EC 3.6.1.5). Catalysed by apyrase: ENTPD8 (307054572), ENTPD3 (307058649).
* Links 1-Acylglycerol and Glycerol. 1-Acylglycerol + H2O <=> Glycerol + Fatty acid (R01351, EC 3.1.1.23). Catalysed by abhydrolase domain-containing protein 16A: ABHD16A (307059221).
* Links Glycerol and D-Glyceraldehyde. Glycerol + NAD+ <=> D-Glyceraldehyde + NADH + H+ (R01036, EC 1.1.1.21). Catalysed by aldehyde reductase: AKR1B1 (307057865).
* Links D-Glyceraldehyde and D-Glycerate. D-Glyceraldehyde + NAD+ + H2O <=> D-Glycerate + NADH + H+ (R01752, EC 1.2.1.3). Catalysed by aldehyde dehydrogenase family 9 member A1: ALDH9A1.
* Links Triacylglycerol and 1,2-Diacyl-sn-glycerol. Triacylglycerol + H2O <=> 1,2-Diacyl-sn-glycerol + Fatty acid (R02250, EC 3.1.1.3). Catalysed by pancreatic triacylglycerol lipase: LOC307048006 (307048006); pancreatic lipase-related protein 1: LOC307048154 (307048154); pancreatic lipase-related protein 2: LOC307048089 (307048089); patatin-like phospholipase domain-containing protein 2: PNPLA2 (307056117); endothelial lipase: LIPG (307061783).
* 1,2-Diacyl-sn-glycerol <=> Phosphatidate. Phosphatidate + H2O <=> 1,2-Diacyl-sn-glycerol + Orthophosphate (R02239, EC 3.1.3.4). Catalysed by phospholipid phosphatase: PLPP3 (307048948), PLPP2 (307052048), PLPP1 (307052356); phosphatidate phosphatase LPIN: LPIN2 (307062449), LPIN3 (307063604), LPIN1 (307064688); diacylglycerol diphosphate phosphatase / phosphatidate phosphatase: PLPP4 (307059157).
* Phosphatidylethanolamine <=> Phosphatidate. Phosphatidylethanolamine + H2O <=> Ethanolamine + Phosphatidate (R02051, EC 3.1.4.4). Catalysed by phospholipase D1/2: PLD1 (307054080), PLD2 (307068166); phospholipase D3/4: PLD4 (307049777), PLD3 (307067123).
* Phosphatidylcholine <=> Phosphatidate. Phosphatidylcholine + H2O <=> Phosphatidate + Choline (R01310, EC 3.1.4.4). Catalysed by phospholipase D1/2: PLD1, PLD2; phospholipase D3/4: PLD4, PLD3.
* Phosphatidate <=> 1-Acyl-sn-glycerol 3-phosphate. Phosphatidate + CoA <=> 1-Acyl-sn-glycerol 3-phosphate + Acyl-CoA (R02241, EC 2.3.1.51). Catalysed by lysocardiolipin and lysophospholipid acyltransferase: LCLAT1 (307064812); lysophosphatidic acid acyltransferase / lysophosphatidylinositol acyltransferase: AGPAT3 (307053441), AGPAT4 (307061377); lysophosphatidiate acyltransferase: AGPAT5 (307068687).
* Links Triacylglycerol and 1,2-Diacyl-sn-glycerol. Triacylglycerol + CoA <=> 1,2-Diacyl-sn-glycerol + Acyl-CoA (R02251, EC 2.3.1.20). Catalysed by diacylglycerol O-acyltransferase 2: DGAT2 (307056282).
* Phosphatidylcholine <=> (9Z,12Z,15Z)-Octadecatrienoic acid. Phosphatidylcholine + H2O <=> 1-Acyl-sn-glycero-3-phosphocholine + (9Z,12Z,15Z)-Octadecatrienoic acid (R07859, EC 3.1.1.4). Catalysed by secretory phospholipase A2: LOC307047947 (307047947), LOC307048958 (307048958), PLA2G12B (307052941), PLA2G3 (307061774), PLA2G1B (307061951), PLA2G12A (307062369), PLA2G10 (307063036), LOC307063797 (307063797); phospholipase B1, membrane-associated: PLB1 (307064629); cytosolic phospholipase A2: PLA2G4A (307048024), PLA2G4F (307049579), PLA2G4E (307049925), PLA2G4D (307050308); calcium-independent phospholipase A2: PLA2G6 (307060588).
* Phosphatidylethanolamine <=> 1,2-Diacyl-sn-glycerol. Phosphatidylethanolamine + H2O <=> 1,2-Diacyl-sn-glycerol + Ethanolamine phosphate (R02052, EC 3.1.4.62). Catalysed by sphingomyelin synthase / ceramide phosphoethanolamine synthase / phosphatidylethanolamine phospholipase C: SGMS2 (307060937), SGMS1 (307062337); ceramide phosphoethanolamine synthase / phosphatidylethanolamine phospholipase C: SAMD8 (307056635).
* L-Glutamate 5-semialdehyde <=> L-Glutamyl 5-phosphate. L-Glutamate 5-semialdehyde + Orthophosphate + NADP+ <=> L-Glutamyl 5-phosphate + NADPH + H+ (R03313, EC 1.2.1.41). Catalysed by delta-1-pyrroline-5-carboxylate synthetase: ALDH18A1.
* L-Ornithine <=> Putrescine. L-Ornithine <=> Putrescine + CO2 (R00670, EC 4.1.1.17). Catalysed by ornithine decarboxylase: ODC1 (307064724).
* N-Methylputrescine <=> 1-Methylpyrrolinium. N-Methylputrescine + Oxygen + H+ <=> 1-Methylpyrrolinium + Hydrogen peroxide + Ammonia (R04027, EC 1.4.3.21). Catalysed by primary-amine oxidase: AOC2, LOC307068141, LOC307068387.
* sn-Glycerol 3-phosphate <=> Glycerone phosphate. sn-Glycerol 3-phosphate + NAD+ <=> Glycerone phosphate + NADH + H+ (R00842, EC 1.1.1.8). Catalysed by glycerol-3-phosphate dehydrogenase (NAD+): GPD1L (307059401), GPD1 (307060712), LOC307061287 (307061287).
* 3-Methoxy-4-hydroxy-5-polyprenylbenzoate <=> 2-Polyprenyl-6-methoxyphenol. 3-Methoxy-4-hydroxy-5-polyprenylbenzoate <=> 2-Polyprenyl-6-methoxyphenol + CO2 (R08772, EC 4.1.1.130). Catalysed by 4-hydroxy-3-methoxy-5-polyprenylbenzoate decarboxylase: COQ4 (307054498).
* 2-Polyprenyl-3-methyl-6-methoxy-1,4-benzoquinone <=> 2-Polyprenyl-3-methyl-5-hydroxy-6-methoxy-1,4-benzoquinone. 2-Polyprenyl-3-methyl-6-methoxy-1,4-benzoquinone + NADH + Oxygen <=> 2-Polyprenyl-3-methyl-5-hydroxy-6-methoxy-1,4-benzoquinone + NAD+ + H2O (R13408, EC 1.14.13.253). Catalysed by 3-demethoxyubiquinone 3-hydroxylase (NADH): COQ7 (307063750).
* D-Fructose 6-phosphate <=> D-Fructose 1,6-bisphosphate. ATP + D-Fructose 6-phosphate <=> ADP + D-Fructose 1,6-bisphosphate (R00756, EC 2.7.1.11). Catalysed by 6-phosphofructokinase 1: PFKP (307050005), PFKL (307053362), PFKM (307060534).
* D-Fructose 1,6-bisphosphate <=> Glycerone phosphate + D-Glyceraldehyde 3-phosphate (R01068, EC 4.1.2.13). Catalysed by fructose-bisphosphate aldolase, class I: ALDOB (307054717), ALDOA (307063401), ALDOC (307067320).
* D-Glyceraldehyde 3-phosphate <=> Glycerone phosphate (R01015, EC 5.3.1.1). Catalysed by triosephosphate isomerase (TIM): LOC307054527 (307054527), TPI1 (307060145).
* D-Glyceraldehyde 3-phosphate <=> 3-Phospho-D-glyceroyl phosphate. D-Glyceraldehyde 3-phosphate + Orthophosphate + NAD+ <=> 3-Phospho-D-glyceroyl phosphate + NADH + H+ (R01061, EC 1.2.1.12). Catalysed by glyceraldehyde 3-phosphate dehydrogenase (phosphorylating): GAPDH (307059925).
* L-2-Aminoadipate <=> 2-Oxoadipate. L-2-Aminoadipate + 2-Oxoglutarate <=> 2-Oxoadipate + L-Glutamate (R01939, EC 2.6.1.39). Catalysed by kynurenine/2-aminoadipate aminotransferase: LOC307054136 (307054136), AADAT (307054137).
* 2-Oxoadipate <=> Glutaryl-CoA. 2-Oxoadipate + CoA + NAD+ <=> Glutaryl-CoA + CO2 + NADH + H+ (R01933, EC 1.2.1.-). Catalysed by dihydrolipoyl dehydrogenase: LOC307049293, LOC307057455, DLD; 2-oxoglutarate dehydrogenase E2 component (dihydrolipoamide succinyltransferase): DLST.
* L-2-Aminoadipate 6-semialdehyde <=> N6-(L-1,3-Dicarboxypropyl)-L-lysine. N6-(L-1,3-Dicarboxypropyl)-L-lysine + NAD+ + H2O <=> L-Glutamate + L-2-Aminoadipate 6-semialdehyde + NADH + H+ (R02313, EC 1.5.1.9). Catalysed by alpha-aminoadipic semialdehyde synthase: AASS (307058474).
* N6-(L-1,3-Dicarboxypropyl)-L-lysine <=> L-Lysine. N6-(L-1,3-Dicarboxypropyl)-L-lysine + NADP+ + H2O <=> L-Lysine + 2-Oxoglutarate + NADPH + H+ (R00716, EC 1.5.1.8). Catalysed by alpha-aminoadipic semialdehyde synthase: AASS.
* Cephalosporin C <=> (7R)-7-(5-Carboxy-5-oxopentanoyl)aminocephalosporinate. Cephalosporin C + H2O + Oxygen <=> (7R)-7-(5-Carboxy-5-oxopentanoyl)aminocephalosporinate + Ammonia + Hydrogen peroxide (R07400, EC 1.4.3.3). Catalysed by D-amino-acid oxidase: DAO (307062057).
* L-Arginine <=> L-Citrulline. 2 L-Arginine + 4 Oxygen + 3 NADPH + 3 H+ <=> 2 Nitric oxide + 2 L-Citrulline + 3 NADP+ + 4 H2O (R00557, EC 1.14.13.39). Catalysed by nitric-oxide synthase, brain: NOS1 (307062399); nitric-oxide synthase, inducible: NOS2 (307067292).
* L-Arginine <=> Agmatine. L-Arginine <=> Agmatine + CO2 (R00566, EC 4.1.1.19). Catalysed by arginine decarboxylase: AZIN2 (307047754).
* Propanoyl-CoA <=> (S)-Methylmalonyl-CoA. ATP + Propanoyl-CoA + HCO3- <=> ADP + Orthophosphate + (S)-Methylmalonyl-CoA (R01859, EC 6.4.1.3). Catalysed by propionyl-CoA carboxylase alpha subunit: PCCA (307065126); propionyl-CoA carboxylase beta subunit: PCCB (307053179).
* Isocitrate <=> 2-Oxoglutarate. Isocitrate + NAD+ <=> 2-Oxoglutarate + CO2 + NADH + H+ (R00709, EC 1.1.1.41). Catalysed by isocitrate dehydrogenase (NAD+): IDH3A (307050619), IDH3B (307063479), IDH3G (307069482).
* (S)-Malate <=> Fumarate. (S)-Malate <=> Fumarate + H2O (R01082, EC 4.2.1.2). Catalysed by fumarate hydratase, class II: FH (307069531).
* D-Glucose 1-phosphate <=> alpha-D-Glucose 6-phosphate (R00959, EC 5.4.2.2). Catalysed by phosphoglucomutase: PGM1 (307048355).
* 6-Phospho-D-gluconate <=> D-Ribulose 5-phosphate. 6-Phospho-D-gluconate + NADP+ <=> D-Ribulose 5-phosphate + CO2 + NADPH + H+ (R01528, EC 1.1.1.44). Catalysed by 6-phosphogluconate dehydrogenase: PGD (307047733).
* 6-Phospho-D-gluconate <=> D-Ribulose 5-phosphate. 6-Phospho-D-gluconate + NAD+ <=> D-Ribulose 5-phosphate + CO2 + NADH + H+ (R10221, EC 1.1.1.343). Catalysed by 6-phosphogluconate dehydrogenase: PGD.
* D-Glucose 1-phosphate <=> D-Glucose 6-phosphate (R08639, EC 5.4.2.2). Catalysed by phosphoglucomutase: PGM1.
* D-Glucose 6-phosphate <=> D-Glucose. ATP + D-Glucose <=> ADP + D-Glucose 6-phosphate (R00299, EC 2.7.1.1). Catalysed by hexokinase: HK3 (307051896), HK1 (307058749), HKDC1 (307058764), HK2 (307064279).
* D-Glucono-1,5-lactone <=> D-Gluconic acid. D-Glucono-1,5-lactone + H2O <=> D-Gluconic acid (R01519, EC 3.1.1.17). Catalysed by gluconolactonase: RGN (307069392).
* D-Gluconic acid <=> 6-Phospho-D-gluconate. ATP + D-Gluconic acid <=> ADP + 6-Phospho-D-gluconate (R01737, EC 2.7.1.12). Catalysed by gluconokinase: IDNK (307054744).
* D-Glucose 6-phosphate <=> D-Glucose. D-Glucose 6-phosphate + H2O <=> D-Glucose + Orthophosphate (R00303, EC 3.1.3.9). Catalysed by glucose-6-phosphatase: G6PC2 (307057291), G6PC1 (307067207), G6PC3 (307067999).
* D-Glucose 6-phosphate <=> 1D-myo-Inositol 3-phosphate (R07324, EC 5.5.1.4). Catalysed by myo-inositol-1-phosphate synthase: ISYNA1 (307052044).
* 1D-myo-Inositol 3-phosphate <=> myo-Inositol. 1D-myo-Inositol 3-phosphate + H2O <=> myo-Inositol + Orthophosphate (R01187, EC 3.1.3.25). Catalysed by myo-inositol-1(or 4)-monophosphatase: IMPA2 (307062271), IMPA1 (307065645).
* Succinate <=> Succinyl-CoA. GTP + Succinate + CoA <=> GDP + Orthophosphate + Succinyl-CoA (R00432, EC 6.2.1.4). Catalysed by succinyl-CoA synthetase alpha subunit: SUCLG1 (307064842); succinyl-CoA synthetase beta subunit: SUCLG2 (307059504), SUCLA2 (307064870).
* Succinate <=> Succinyl-CoA. ITP + Succinate + CoA <=> IDP + Orthophosphate + Succinyl-CoA (R00727, EC 6.2.1.4). Catalysed by succinyl-CoA synthetase alpha subunit: SUCLG1; succinyl-CoA synthetase beta subunit: SUCLG2, SUCLA2.
* Succinate <=> Fumarate. Quinone + Succinate <=> Hydroquinone + Fumarate (R02164, EC 1.3.5.1). Catalysed by succinate dehydrogenase (ubiquinone) cytochrome b560 subunit: LOC307050199 (307050199).
* Cadaverine <=> 5-Aminopentanal. Cadaverine + H2O + Oxygen <=> 5-Aminopentanal + Ammonia + Hydrogen peroxide (R06740, EC 1.4.3.21). Catalysed by primary-amine oxidase: AOC2, LOC307068141, LOC307068387.
* AMP <=> ADP. ADP + H2O <=> AMP + Orthophosphate (R00122, EC 3.6.1.5). Catalysed by apyrase: ENTPD8, ENTPD3.
* AMP <=> ADP. ATP + AMP <=> 2 ADP (R00127, EC 2.7.4.3). Catalysed by adenylate kinase: AK6 (307052797).
* IMP <=> 1-(5'-Phosphoribosyl)-5-formamido-4-imidazolecarboxamide. IMP + H2O <=> 1-(5'-Phosphoribosyl)-5-formamido-4-imidazolecarboxamide (R01127, EC 3.5.4.10). Catalysed by phosphoribosylaminoimidazolecarboxamide formyltransferase / IMP cyclohydrolase: ATIC (307056992).
* Xanthosine 5'-phosphate <=> Xanthine. Xanthosine 5'-phosphate + Diphosphate <=> Xanthine + 5-Phospho-alpha-D-ribose 1-diphosphate (R02142, EC 2.4.2.8). Catalysed by hypoxanthine phosphoribosyltransferase: HPRT1 (307069384).
* Xanthosine 5'-phosphate <=> Xanthosine. Xanthosine 5'-phosphate + H2O <=> Xanthosine + Orthophosphate (R02719, EC 3.1.3.5). Catalysed by 5'-nucleotidase: NT5C2 (307047711), NT5C1A (307064128), LOC307064255 (307064255), NT5M (307067281), NT5C (307068011).
* L-Asparagine <=> L-Aspartate. L-Asparagine + H2O <=> L-Aspartate + Ammonia (R00485, EC 3.5.1.1). Catalysed by L-asparaginase / beta-aspartyl-peptidase: ASRGL1 (307056184).
* N-Acetylornithine <=> L-Ornithine. N-Acetylornithine + H2O <=> Acetate + L-Ornithine (R00669, EC 3.5.1.14). Catalysed by aminoacylase: LOC307059272 (307059272).
* (S)-Lactate <=> Pyruvate. (S)-Lactate + NAD+ <=> Pyruvate + NADH + H+ (R00703, EC 1.1.1.27). Catalysed by L-lactate dehydrogenase: LOC307056100 (307056100), LDHA (307056317), LOC307056319 (307056319), LDHB (307060105), LDHAL6B (307061476), LOC307063429 (307063429), LOC307069477 (307069477).
* Ethanol <=> Acetaldehyde. Ethanol + NADP+ <=> Acetaldehyde + NADPH + H+ (R00746, EC 1.1.1.2). Catalysed by alcohol dehydrogenase (NADP+): AKR1A1 (307048928).
* Butanoyl-CoA <=> Crotonoyl-CoA. Butanoyl-CoA + FAD <=> FADH2 + Crotonoyl-CoA (R01175, EC 1.3.3.6, 1.3.8.7). Catalysed by acyl-CoA oxidase: ACOX3, ACOX1; acyl-CoA dehydrogenase: ACADM (307069373).
* alpha-D-Glucose <=> beta-D-Glucose (R01602, EC 5.1.3.3). Catalysed by aldose 1-epimerase: GALM (307064354).
* beta-D-Glucose <=> beta-D-Glucose 6-phosphate. ATP + beta-D-Glucose <=> ADP + beta-D-Glucose 6-phosphate (R01600, EC 2.7.1.1). Catalysed by hexokinase: HK3, HK1, HKDC1, HK2.
* alpha-D-Glucose <=> alpha-D-Glucose 6-phosphate. ATP + alpha-D-Glucose <=> ADP + alpha-D-Glucose 6-phosphate (R01786, EC 2.7.1.1). Catalysed by hexokinase: HK3, HK1, HKDC1, HK2.
* (S)-3-Hydroxybutanoyl-CoA <=> Acetoacetyl-CoA. (S)-3-Hydroxybutanoyl-CoA + NAD+ <=> Acetoacetyl-CoA + NADH + H+ (R01975, EC 1.1.1.35). Catalysed by enoyl-CoA hydratase / 3-hydroxyacyl-CoA dehydrogenase / 3,2-trans-enoyl-CoA isomerase: EHHADH (307053596).
* Bilirubin beta-diglucuronide <=> D-Urobilinogen. Bilirubin beta-diglucuronide + 2 H2O + 3 Reduced acceptor <=> D-Urobilinogen + 2 D-Glucuronate + 3 Acceptor (R04979, EC 3.2.1.31). Catalysed by beta-glucuronidase: GUSB (307062796).
* Bilirubin <=> Biliverdin. Bilirubin + NAD+ <=> Biliverdin + NADH + H+ (R02391, EC 1.3.1.24). Catalysed by biliverdin reductase: BLVRA (307057728).
* Bilirubin <=> Biliverdin. Bilirubin + NADP+ <=> Biliverdin + NADPH + H+ (R02393, EC 1.3.1.24). Catalysed by biliverdin reductase: BLVRA.
* Long-chain acyl-CoA <=> Long-chain fatty acid. Long-chain acyl-CoA + H2O <=> Long-chain fatty acid + CoA (R09450, EC 3.1.2.2). Catalysed by acyl-coenzyme A thioesterase THEM4: THEM4 (307048925); acyl-coenzyme A thioesterase 7: ACOT7 (307048761).
* (S)-3-Hydroxybutanoyl-CoA <=> Crotonoyl-CoA. (S)-3-Hydroxybutanoyl-CoA <=> Crotonoyl-CoA + H2O (R03026, EC 4.2.1.17). Catalysed by enoyl-CoA hydratase: ECHS1 (307062521); enoyl-CoA hydratase / 3-hydroxyacyl-CoA dehydrogenase / 3,2-trans-enoyl-CoA isomerase: EHHADH; enoyl-CoA hydratase / long-chain 3-hydroxyacyl-CoA dehydrogenase: HADHA (307064524).
* (S)-2-Methylbutanoyl-CoA <=> 2-Methylbut-2-enoyl-CoA. (S)-2-Methylbutanoyl-CoA + Acceptor <=> 2-Methylbut-2-enoyl-CoA + Reduced acceptor (R03172, EC 1.3.8.7). Catalysed by acyl-CoA dehydrogenase: ACADM.
* Lathosterol <=> 5alpha-Cholest-8-en-3beta-ol (R03353, EC 5.3.3.5). Catalysed by cholestenol Delta-isomerase: EBP.
* 5-Phosphoribosylamine <=> 5'-Phosphoribosylglycinamide. ATP + 5-Phosphoribosylamine + Glycine <=> ADP + Orthophosphate + 5'-Phosphoribosylglycinamide (R04144, EC 6.3.4.13). Catalysed by phosphoribosylamine--glycine ligase / phosphoribosylglycinamide formyltransferase / phosphoribosylformylglycinamidine cyclo-ligase: GART (307053552).
* 5'-Phosphoribosylglycinamide <=> 5'-Phosphoribosyl-N-formylglycinamide. 10-Formyltetrahydrofolate + 5'-Phosphoribosylglycinamide <=> Tetrahydrofolate + 5'-Phosphoribosyl-N-formylglycinamide (R04325, EC 2.1.2.2). Catalysed by phosphoribosylamine--glycine ligase / phosphoribosylglycinamide formyltransferase / phosphoribosylformylglycinamidine cyclo-ligase: GART.
* 5'-Phosphoribosyl-N-formylglycinamide <=> 2-(Formamido)-N1-(5'-phosphoribosyl)acetamidine. ATP + 5'-Phosphoribosyl-N-formylglycinamide + L-Glutamine + H2O <=> ADP + Orthophosphate + 2-(Formamido)-N1-(5'-phosphoribosyl)acetamidine + L-Glutamate (R04463, EC 6.3.5.3). Catalysed by phosphoribosylformylglycinamidine synthase: PFAS (307067308).
* 2-(Formamido)-N1-(5'-phosphoribosyl)acetamidine <=> Aminoimidazole ribotide. ATP + 2-(Formamido)-N1-(5'-phosphoribosyl)acetamidine <=> ADP + Orthophosphate + Aminoimidazole ribotide (R04208, EC 6.3.3.1). Catalysed by phosphoribosylamine--glycine ligase / phosphoribosylglycinamide formyltransferase / phosphoribosylformylglycinamidine cyclo-ligase: GART.
* 1-(5'-Phosphoribosyl)-5-amino-4-imidazolecarboxamide <=> 1-(5'-Phosphoribosyl)-5-formamido-4-imidazolecarboxamide. 10-Formyltetrahydrofolate + 1-(5'-Phosphoribosyl)-5-amino-4-imidazolecarboxamide <=> Tetrahydrofolate + 1-(5'-Phosphoribosyl)-5-formamido-4-imidazolecarboxamide (R04560, EC 2.1.2.3). Catalysed by phosphoribosylaminoimidazolecarboxamide formyltransferase / IMP cyclohydrolase: ATIC.
* (2S,3S)-3-Hydroxy-2-methylbutanoyl-CoA <=> 2-Methylacetoacetyl-CoA. (2S,3S)-3-Hydroxy-2-methylbutanoyl-CoA + NAD+ <=> 2-Methylacetoacetyl-CoA + NADH + H+ (R04203, EC 1.1.1.35). Catalysed by enoyl-CoA hydratase / 3-hydroxyacyl-CoA dehydrogenase / 3,2-trans-enoyl-CoA isomerase: EHHADH.
* (2S,3S)-3-Hydroxy-2-methylbutanoyl-CoA <=> 2-Methylbut-2-enoyl-CoA. (2S,3S)-3-Hydroxy-2-methylbutanoyl-CoA <=> 2-Methylbut-2-enoyl-CoA + H2O (R04204, EC 4.2.1.17). Catalysed by enoyl-CoA hydratase: ECHS1; enoyl-CoA hydratase / 3-hydroxyacyl-CoA dehydrogenase / 3,2-trans-enoyl-CoA isomerase: EHHADH; enoyl-CoA hydratase / long-chain 3-hydroxyacyl-CoA dehydrogenase: HADHA.
* 1,7-Dimethylxanthine <=> Caffeine. Caffeine + NADPH + Oxygen + H+ <=> 1,7-Dimethylxanthine + NADP+ + Formaldehyde + H2O (R07939, EC 1.14.14.1). Catalysed by cytochrome P450 family 1 subfamily A2: LOC307049360 (307049360).
* 1,7-Dimethylxanthine <=> 5-Acetylamino-6-formylamino-3-methyluracil (R07940, EC 2.3.1.5). Catalysed by arylamine N-acetyltransferase: LOC307068638 (307068638), LOC307068706 (307068706).
* 1,7-Dimethylxanthine <=> 1,7-Dimethyluric acid. 1,7-Dimethylxanthine + Oxygen + H2O <=> 1,7-Dimethyluric acid + Hydrogen peroxide (R07977, EC 1.17.3.2). Catalysed by xanthine dehydrogenase/oxidase: XDH (307064811).
* Very-long-chain trans-2,3-dehydroacyl-CoA <=> Very-long-chain acyl-CoA. Very-long-chain acyl-CoA + NADP+ <=> Very-long-chain trans-2,3-dehydroacyl-CoA + NADPH + H+ (R10828, EC 1.3.1.93). Catalysed by very-long-chain enoyl-CoA reductase: TECR (307052811).
* UDP-glucose <=> D-Glucose 1-phosphate. UDP-glucose + H2O <=> UMP + D-Glucose 1-phosphate (R00287, EC 3.6.1.9). Catalysed by ectonucleotide pyrophosphatase/phosphodiesterase family member 1/3: ENPP3 (307061095), ENPP1 (307061447).
* D-Fructose <=> D-Fructose 6-phosphate. ATP + D-Fructose <=> ADP + D-Fructose 6-phosphate (R00760, EC 2.7.1.1). Catalysed by hexokinase: HK3, HK1, HKDC1, HK2.
* Sucrose <=> D-Fructose. Sucrose + H2O <=> D-Fructose + D-Glucose (R00801, EC 3.2.1.10, 3.2.1.20, 3.2.1.48). Catalysed by sucrase-isomaltase: SI (307053430); lysosomal alpha-glucosidase: GAA (307067216); neutral alpha-glucosidase C: GANC (307050105).
* (S)-3-Methyl-2-oxopentanoic acid + Enzyme N6-(lipoyl)lysine <=> [Dihydrolipoyllysine-residue (2-methylpropanoyl)transferase] S-(2-methylbutanoyl)dihydrolipoyllysine + CO2 (R04225, EC 1.2.4.4). Catalysed by 2-oxoisovalerate dehydrogenase E1 component subunit alpha: BCKDHA (307066447).
* Enzyme N6-(dihydrolipoyl)lysine + NAD+ <=> Enzyme N6-(lipoyl)lysine + NADH + H+ (R07618, EC 1.8.1.4). Catalysed by dihydrolipoyl dehydrogenase: LOC307049293, LOC307057455, DLD.

[Other genes on the map]
* BPNT2 (307065384): Golgi-resident PAP phosphatase [K15759; EC 3.1.3.7]

[Modules complete in this genome]
* Heme biosynthesis, animals and fungi, glycine => heme (M00868)
